NT5052 (franciscozorrilla/melanie_screen_GEMs): Murein Recycling
Organism: an organism or community that the file does not name
28 reactions and 17 genes.
The model file names no subsystems; reactions are grouped by the subsystem or pathway that their identifiers have in BiGG, VMH, KEGG or MetaCyc, so a group may be only a fragment of its pathway.

1. D-alanine-D-alanine dipeptidase (ALAALAD), EC 3.4.13.22
   D-Alanyl-D-alanine + H2O → 2 D-Alanine  (cytosol)
   Genes: NZ_JADNLF010000001_1_205

2. L-alanyl-gamma-glutamate epimerase (ALAGLUE), EC 5.1.1.20
   L-alanine-D-glutamate ⇌ L-alanine-L-glutamate  (cytosol)
   Genes: NZ_JADNLF010000011_1_105

3. L-alanyl-gamma-L-glutamate peptidase (LALGP), EC 3.4.13.18
   L-alanine-L-glutamate + H2O → L-Alanine + L-Glutamate  (cytosol)
   Genes: NZ_JADNLF010000007_1_83 or NZ_JADNLF010000008_1_14

4. Murein D,D-endopeptidase (murein5px4p) (periplasm) (MDDEP3pp)
   H2O + Two disacharide linked murein units, pentapeptide crosslinked tetrapeptide (A2pm->D-ala) (middle of chain) → Two linked disacharide pentapeptide and tetrapeptide murein units (uncrosslinked, middle of chain)  (periplasm)
   Genes: NZ_JADNLF010000001_1_92

5. Murein D,D-endopeptidase (murein4px4px4p) (periplasm) (MDDEP4pp)
   H2O + Three disacharide linked murein units (tetrapeptide crosslinked tetrapeptide (A2pm->D-ala) & tetrapeptide corsslinked tetrapeptide (A2pm->D-ala)) (middle of chain) → Three disacharide linked murein units (tetrapeptide crosslinked tetrapeptide (A2pm->D-ala), one uncrosslinked tetrapaptide) (middle of chain)  (periplasm)
   Genes: NZ_JADNLF010000001_1_92

6. Murein lytic transglycosylase (murein4px4p4p) (periplasm) (MLTGY4pp)
   Three disacharide linked murein units (tetrapeptide crosslinked tetrapeptide (A2pm->D-ala), one uncrosslinked tetrapaptide) (middle of chain) → N-Acetyl-D-glucosamine(anhydrous)N-Acetylmuramyl-tetrapeptide + Two disacharide linked murein units, tetrapeptide corsslinked tetrapeptide (A2pm->D-ala) (middle of chain)  (periplasm)
   Genes: NZ_JADNLF010000007_1_62 or NZ_JADNLF010000013_1_50

7. N-Acetyl-D-glucosamine(anhydrous)N-Acetylmuramyl-tetrapeptide amidase (periplasm) (AGM4PApp)
   N-Acetyl-D-glucosamine(anhydrous)N-Acetylmuramyl-tetrapeptide + H2O → L-alanine-D-glutamate-meso-2,6-diaminoheptanedioate-D-alanine + N-Acetyl-D-glucosamine(anhydrous)N-Acetylmuramic acid  (periplasm)
   Genes: NZ_JADNLF010000007_1_182

8. GlcNAc-anhMurNAc transport in via proton symport (periplasm) (AGMt2pp)
   N-Acetyl-D-glucosamine(anhydrous)N-Acetylmuramic acid [periplasm] + H+ [periplasm] → N-Acetyl-D-glucosamine(anhydrous)N-Acetylmuramic acid [cytosol] + H+ [cytosol]
   Genes: NZ_JADNLF010000005_1_94

9. N-Acetyl-D-glucosamine(anhydrous)N-Acetylmuramyl beta -1,4-N-acetylglucosaminidase (AGMH)
   N-Acetyl-D-glucosamine(anhydrous)N-Acetylmuramic acid + H2O → N-Acetyl-D-glucosamine + 1,6-anhydrous-N-Acetylmuramate  (cytosol)

10. N-acetylglucosamine kinase (ACGAMK), EC 2.7.1.59
   N-Acetyl-D-glucosamine + ATP → N-Acetyl-D-glucosamine 6-phosphate + ADP + H+  (cytosol)

11. 1,6-anhydrous-N-Acetylmuramate kinase (ANHMK)
   1,6-anhydrous-N-Acetylmuramate + ATP + H2O → N-acetylmuramate 6-phosphate + ADP + H+  (cytosol)
   Genes: NZ_JADNLF010000010_1_5

12. GlcNAc-anhMurNAc tetrapeptide transport in via proton symport (periplasm) (AGM4Pt2pp)
   N-Acetyl-D-glucosamine(anhydrous)N-Acetylmuramyl-tetrapeptide [periplasm] + H+ [periplasm] → N-Acetyl-D-glucosamine(anhydrous)N-Acetylmuramyl-tetrapeptide [cytosol] + H+ [cytosol]
   Genes: NZ_JADNLF010000005_1_94

13. N-Acetyl-D-glucosamine(anhydrous)N-Acetylmuramyl-tetrapeptide amidase (AGM4PA)
   N-Acetyl-D-glucosamine(anhydrous)N-Acetylmuramyl-tetrapeptide + H2O → L-alanine-D-glutamate-meso-2,6-diaminoheptanedioate-D-alanine + N-Acetyl-D-glucosamine(anhydrous)N-Acetylmuramic acid  (cytosol)
   Genes: NZ_JADNLF010000007_1_182

14. Tetrapeptide L,D-carboxypeptidase (4PCP)
   L-alanine-D-glutamate-meso-2,6-diaminoheptanedioate-D-alanine + H2O → L-alanine-D-glutamate-meso-2,6-diaminoheptanedioate + D-Alanine  (cytosol)
   Genes: NZ_JADNLF010000001_1_404

15. UDP-N-acetylmuramate:L-alanyl-gamma-D-glutamyl-meso-diaminopimelate ligase (UM3PL)
   L-alanine-D-glutamate-meso-2,6-diaminoheptanedioate + ATP + UDP-N-acetylmuramate → ADP + H+ + Phosphate + UDP-N-acetylmuramoyl-L-alanyl-D-gamma-glutamyl-meso-2,6-diaminopimelate  (cytosol)

16. N-Acetyl-D-glucosamine(anhydrous)N-Acetylmuramyl-tetrapeptide L,D-carboxypeptidase (AGM4PCP)
   N-Acetyl-D-glucosamine(anhydrous)N-Acetylmuramyl-tetrapeptide + H2O → D-Alanine + N-Acetyl-D-glucosamine(anhydrous)N-Acetylmuramyl-tripeptide  (cytosol)
   Genes: NZ_JADNLF010000001_1_404

17. N-Acetyl-D-glucosamine(anhydrous)N-Acetylmuramyl-tripeptide amidase (AGM3PA)
   N-Acetyl-D-glucosamine(anhydrous)N-Acetylmuramyl-tripeptide + H2O → L-alanine-D-glutamate-meso-2,6-diaminoheptanedioate + N-Acetyl-D-glucosamine(anhydrous)N-Acetylmuramic acid  (cytosol)
   Genes: NZ_JADNLF010000007_1_182

18. N-Acetyl-D-glucosamine(anhydrous)N-Acetylmuramyl-tetrapeptide beta -1,4-N-acetylglucosaminidase (AGM4PH)
   N-Acetyl-D-glucosamine(anhydrous)N-Acetylmuramyl-tetrapeptide + H2O → N-Acetyl-D-glucosamine + 1,6-anhydrous-N-Acetylmuramyl-tetrapeptide  (cytosol)

19. Anhydrous-N-Acetylmuramyl-tetrapeptide amidase (AM4PA)
   1,6-anhydrous-N-Acetylmuramyl-tetrapeptide + H2O → L-alanine-D-glutamate-meso-2,6-diaminoheptanedioate-D-alanine + 1,6-anhydrous-N-Acetylmuramate  (cytosol)
   Genes: NZ_JADNLF010000007_1_182

20. Anhydrous-N-Acetylmuramyl-tetrapeptide L,D-carboxypeptidase (AM4PCP)
   1,6-anhydrous-N-Acetylmuramyl-tetrapeptide + H2O → D-Alanine + 1,6-anhydrous-N-Acetylmuramyl-tripeptide  (cytosol)
   Genes: NZ_JADNLF010000001_1_404

21. Anhydrous-N-Acetylmuramyl-tripeptide amidase (AM3PA)
   1,6-anhydrous-N-Acetylmuramyl-tripeptide + H2O → L-alanine-D-glutamate-meso-2,6-diaminoheptanedioate + 1,6-anhydrous-N-Acetylmuramate  (cytosol)
   Genes: NZ_JADNLF010000007_1_182

22. Murein D,D-endopeptidase (murein4px4p) (periplasm) (MDDEP1pp)
   H2O + Two disacharide linked murein units, tetrapeptide corsslinked tetrapeptide (A2pm->D-ala) (middle of chain) → Two linked disacharide tetrapeptide murein units (uncrosslinked, middle of chain)  (periplasm)
   Genes: NZ_JADNLF010000001_1_92

23. Murein lytic transglycosylase (murein4p4p) (periplasm) (MLTGY1pp)
   Two linked disacharide tetrapeptide murein units (uncrosslinked, middle of chain) → 2 N-Acetyl-D-glucosamine(anhydrous)N-Acetylmuramyl-tetrapeptide  (periplasm)
   Genes: NZ_JADNLF010000007_1_62 or NZ_JADNLF010000013_1_50

24. Murein L,D-endopeptidase (murein5px3p) (periplasm) (MLDEP2pp)
   H2O + Two disacharide linked murein units, pentapeptide corsslinked tripeptide (A2pm->A2pm) (middle of chain) → Two linked disacharide pentapeptide and tripeptide murein units (uncrosslinked, middle of chain)  (periplasm)
   Genes: NZ_JADNLF010000002_1_96 or NZ_JADNLF010000003_1_131 or NZ_JADNLF010000005_1_123 or NZ_JADNLF010000007_1_59 or NZ_JADNLF010000010_1_133 or NZ_JADNLF010000016_1_14

25. Murein lytic transglycosylase (murein4p3p) (periplasm) (MLTGY2pp)
   Two linked disacharide tetrapeptide and tripeptide murein units (uncrosslinked, middle of chain) → N-Acetyl-D-glucosamine(anhydrous)N-Acetylmuramyl-tripeptide + N-Acetyl-D-glucosamine(anhydrous)N-Acetylmuramyl-tetrapeptide  (periplasm)
   Genes: NZ_JADNLF010000007_1_62 or NZ_JADNLF010000013_1_50

26. N-Acetyl-D-glucosamine(anhydrous)N-Acetylmuramyl-tripeptide amidase (periplasm) (AGM3PApp)
   N-Acetyl-D-glucosamine(anhydrous)N-Acetylmuramyl-tripeptide + H2O → L-alanine-D-glutamate-meso-2,6-diaminoheptanedioate + N-Acetyl-D-glucosamine(anhydrous)N-Acetylmuramic acid  (periplasm)
   Genes: NZ_JADNLF010000007_1_182

27. GlcNAc-anhMurNAc tripeptide transport in via proton symport (periplasm) (AGM3Pt2pp)
   N-Acetyl-D-glucosamine(anhydrous)N-Acetylmuramyl-tripeptide [periplasm] + H+ [periplasm] → N-Acetyl-D-glucosamine(anhydrous)N-Acetylmuramyl-tripeptide [cytosol] + H+ [cytosol]
   Genes: NZ_JADNLF010000005_1_94

28. Murein lytic transglycosylase (murein3p3p) (periplasm) (MLTGY3pp)
   Two linked disacharide tripeptide murein units (uncrosslinked, middle of chain) → 2 N-Acetyl-D-glucosamine(anhydrous)N-Acetylmuramyl-tripeptide  (periplasm)
   Genes: NZ_JADNLF010000007_1_62 or NZ_JADNLF010000013_1_50

Genes: NZ_JADNLF010000001_1_404, NZ_JADNLF010000007_1_182, NZ_JADNLF010000005_1_94, NZ_JADNLF010000001_1_205, NZ_JADNLF010000011_1_105, NZ_JADNLF010000010_1_5, NZ_JADNLF010000007_1_83, NZ_JADNLF010000008_1_14, NZ_JADNLF010000001_1_92, NZ_JADNLF010000002_1_96, NZ_JADNLF010000003_1_131, NZ_JADNLF010000005_1_123, NZ_JADNLF010000007_1_59, NZ_JADNLF010000010_1_133, NZ_JADNLF010000016_1_14, NZ_JADNLF010000007_1_62, NZ_JADNLF010000013_1_50